One subsystem of LF_bin_27_pep (JianfengLiu1/Biohydrogen_GEMs_iMeta), a genome-scale metabolic model of an organism or community that the file does not name: 11 reactions and 8 genes.
The model file names no subsystems; reactions are grouped by the subsystem or pathway that their identifiers have in BiGG, VMH, KEGG or MetaCyc, so a group may be only a fragment of its pathway.

1. L hydroxyproline reductase  NADP, EC 1.5.1.12, 1.5.1.2
   L 1 Pyrroline 3 hydroxy 5 carboxylate + 2 H+ + NADPH <-> Trans 4 Hydroxy L proline + NADP+  (cytosol)
   Genes: LF_bin_27_GM001747
   KEGG R03293; MetaNetX MNXR100699

2. Ornithine carbamoyltransferase, EC 2.1.3.3
   Carbamoyl phosphate + Ornithine <-> L-Citrulline + H+ + Phosphate  (cytosol)
   Genes: LF_bin_27_GM000805
   Rhea 19513, 19514; KEGG R01398; MetaNetX MNXR102137

3. Ornithine Decarboxylase, EC 4.1.1.17
   H+ + Ornithine -> CO2 + Putrescine  (cytosol)
   Genes: LF_bin_27_GM001770
   Rhea 22964, 22965; KEGG R00670; MetaNetX MNXR102209

4. Ornithine transaminase, EC 2.6.1.13
   2-Oxoglutarate + Ornithine <-> L-Glutamate 5-semialdehyde + L-Glutamate  (cytosol)
   Genes: LF_bin_27_GM000561
   Rhea 25160, 25161; KEGG R00667; MetaNetX MNXR102220

5. L-glutamate 5-semialdehyde dehydratase (spontaneous)
   L-Glutamate 5-semialdehyde -> 1-Pyrroline-5-carboxylate + H2O + H+  (cytosol)
   Genes: none (spontaneous)
   Rhea 28234, 28235; KEGG R03314; MetaNetX MNXR99897

6. 1-pyrroline-5-carboxylate dehydrogenase, EC 1.2.1.88, 1.5.1.12
   1-Pyrroline-5-carboxylate + 2 H2O + NAD+ -> L-Glutamate + H+ + NADH  (cytosol)
   Genes: LF_bin_27_GM001247
   Rhea 16417, 16418; KEGG R00707; MetaNetX MNXR102301

7. Glutamate 5-kinase, EC 2.7.2.11
   ATP + L-Glutamate -> ADP + L-Glutamate 5-phosphate  (cytosol)
   Genes: LF_bin_27_GM001749
   Rhea 14877, 14878; KEGG R00239; MetaNetX MNXR100277

8. Glutamate-5-semialdehyde dehydrogenase, EC 1.2.1.41
   L-Glutamate 5-phosphate + H+ + NADPH -> L-Glutamate 5-semialdehyde + NADP+ + Phosphate  (cytosol)
   Genes: LF_bin_27_GM001748
   Rhea 19541, 19542; KEGG R03313; MetaNetX MNXR99896

9. Pyrroline-5-carboxylate reductase, EC 1.5.1.2
   1-Pyrroline-5-carboxylate + 2 H+ + NADPH -> NADP+ + L-Proline  (cytosol)
   Genes: LF_bin_27_GM001747
   Rhea 14109, 14110; KEGG R01251; MetaNetX MNXR102302

10. L-1-pyrroline-3-hydroxy-5-carboxylate dehydrogenase, EC 1.2.1.88, 1.5.1.12
   L 1 Pyrroline 3 hydroxy 5 carboxylate + 2 H2O + NAD+ -> L erythro 4 Hydroxyglutamate + H+ + NADH  (cytosol)
   Rhea 31155, 31156; KEGG R04444; MetaNetX MNXR102616

11. L erythro 4 Hydroxyglutamate2 oxoglutarate aminotransferase, EC 2.6.1.23
   2-Oxoglutarate + L erythro 4 Hydroxyglutamate -> 4 Hydroxy 2 oxoglutarate + L-Glutamate  (cytosol)
   Genes: LF_bin_27_GM000884
   MetaNetX MNXR97908

Genes: LF_bin_27_GM000884, LF_bin_27_GM001748, LF_bin_27_GM001749, LF_bin_27_GM001747, LF_bin_27_GM000805, LF_bin_27_GM001770, LF_bin_27_GM000561, LF_bin_27_GM001247

Subsystem: Arginine and proline metabolism